1_BLASTP (AuReMe/MeneVal): glycogen biosynthesis III (from alpha-maltose 1-phosphate)
Organism: an organism or community that the file does not name
3 reactions and 3 genes.
The model file names no subsystems; reactions are grouped by the subsystem or pathway that their identifiers have in BiGG, VMH, KEGG or MetaCyc, so a group may be only a fragment of its pathway.

1. 1,4-alpha-glucan branching enzyme (RXN-18777)
   a (1→4)-α-D-glucan => a GlgE-glycogen  (cytosol)
   Genes: c4219

2. RXN-761
   ADP-α-D-glucose + D-glucopyranose 6-phosphate => H+ + ADP + α,α-trehalose 6-phosphate  (cytosol)
   Genes: c2310

3. Trehalose-phosphatase (TREHALOSEPHOSPHA-RXN)
   α,α-trehalose 6-phosphate + H2O => α,α-trehalose + phosphate  (cytosol)
   Genes: c2311

Genes: c4219, c2310, c2311